Glycolysis / Gluconeogenesis in Salmonella typhimurium (strain ATCC 68169 / UK-1)
Subsystem of Path2Models BMID000000140576, a genome-scale metabolic model of Salmonella typhimurium (strain ATCC 68169 / UK-1). It holds 47 reactions and 87 genes.
The model assigns no subsystems; reactions are grouped by the KEGG pathway of their KEGG reaction, so a group may be only a fragment of its pathway. Arrows are two-way because the pipeline did not curate directions.

1. D-fructose-1,6-bisphosphate D-glyceraldehyde-3-phosphate-lyase (glycerone-phosphate-forming) (MNXR2184_i), EC 4.1.2.13
   D-fructofuranose 1,6-bisphosphate(4-) <=> D-glyceraldehyde 3-phosphate + glycerone phosphate  (intracellular)
   Genes: STMUK_2170 or STMUK_3056 or MetaCyc_GH9O_692_MONOMER or MetaCyc_GH9O_880_MONOMER or MetaCyc_GH9O_3619_MONOMER or MetaCyc_GH9O_3816_MONOMER or MetaCyc_GH9O_4688_MONOMER or MetaCyc_GH9O_4971_MONOMER or MetaCyc_GH9O_5042_MONOMER

2. D-glyceraldehyde-3-phosphate:NAD+ oxidoreductase (phosphorylating) (MNXR2549_i), EC 1.2.1.12, 1.2.1.13, 1.2.1.59
   H(+) + NADH(2-) + 3-phosphonato-D-glyceroyl phosphate(4-) <=> D-glyceraldehyde 3-phosphate + NAD(+) + phosphate  (intracellular)
   Genes: STMUK_1257 or MetaCyc_GH9O_3818_MONOMER

3. D-glyceraldehyde-3-phosphate aldose-ketose-isomerase (MNXR5115_i), EC 5.3.1.1
   glycerone phosphate <=> D-glyceraldehyde 3-phosphate  (intracellular)
   Genes: STMUK_4066 or MetaCyc_GH9O_5045_MONOMER

4. D-glyceraldehyde-3-phosphate:NADP+ oxidoreductase (phosphorylating) (MNXR2550_i), EC 1.2.1.13, 1.2.1.59
   H(+) + 3-phosphonato-D-glyceroyl phosphate(4-) + NADPH <=> NADP(+) + D-glyceraldehyde 3-phosphate + phosphate  (intracellular)
   Genes: STMUK_1257

5. Ethanol:NADP+ oxidoreductase (MNXR649_i), EC 1.1.1.1, 1.1.1.184, 1.1.1.191, 1.1.1.2, 1.1.1.21, 1.1.1.215, 1.1.1.263, 1.1.1.265, 1.1.1.283, 1.1.1.71, 1.1.1.72, 1.1.1.79, 1.1.1.91
   H(+) + NADPH + acetaldehyde <=> ethanol + NADP(+)  (intracellular)
   Genes: STMUK_1536 or STMUK_1596 or STMUK_1722 or STMUK_2493

6. ethanol:NAD+ oxidoreductase (MNXR648_i), EC 1.1.1.1, 1.1.1.6, 1.1.1.71, 1.1.1.78
   H(+) + NADH(2-) + acetaldehyde <=> ethanol + NAD(+)  (intracellular)
   Genes: STMUK_1536 or STMUK_1596 or STMUK_1722 or STMUK_2493 or MetaCyc_GH9O_1491_MONOMER or MetaCyc_GH9O_1728_MONOMER or MetaCyc_GH9O_2684_MONOMER

7. ethanol:cytochrome c oxidoreductase (MNXR59803_i), EC 1.1.2.8
   2 H(+) + 2 ferrocytochrome c + acetaldehyde <=> 2 ferricytochrome c + ethanol  (intracellular)
   Genes: STMUK_1536 or STMUK_1596 or STMUK_1722 or STMUK_2493

8. ethanol:cytochrome c oxidoreductase (MNXR61040_i), EC 1.1.2.7
   2 H(+) + 2 a reduced cytochrome cL + acetaldehyde <=> ethanol + 2 Cytochrome cL  (intracellular)
   Genes: STMUK_1536 or STMUK_1596 or STMUK_1722 or STMUK_2493

9. enzyme N6-(dihydrolipoyl)lysine:NAD+ oxidoreductase (MNXR60456_i), EC 1.8.1.4
   H(+) + NADH(2-) + Enzyme N6-(lipoyl)lysine <=> dihydrolipoylprotein + NAD(+)  (intracellular)
   Genes: STMUK_0156 or STMUK_0742 or STMUK_0743 or STMUK_0154 or STMUK_0155

10. acetyl-CoA:enzyme N6-(dihydrolipoyl)lysine S-acetyltransferase (MNXR15075_i), EC 2.3.1.12
   dihydrolipoylprotein + acetyl-CoA(4-) <=> CoA + [Dihydrolipoyllysine-residue acetyltransferase] S-acetyldihydrolipoyllysine  (intracellular)
   Genes: STMUK_0155 or STMUK_0154 or STMUK_0156

11. R03270 (MNXR59470_i), EC 1.2.4.1
   H(+) + [Dihydrolipoyllysine-residue acetyltransferase] S-acetyldihydrolipoyllysine + Thiamine diphosphate <=> 2-Hydroxyethyl-ThPP + Enzyme N6-(lipoyl)lysine  (intracellular)
   Genes: STMUK_0154 or STMUK_0155 or STMUK_0156

12. pyruvate:thiamin diphosphate acetaldehydetransferase (decarboxylating) (MNXR59103_i), EC 1.2.4.1, 2.2.1.6, 4.1.1.1
   H(+) + H(+) + pyruvate + Thiamine diphosphate <=> CO(2) + 2-Hydroxyethyl-ThPP  (intracellular)
   Genes: STMUK_0154 or STMUK_0118 or STMUK_0119 or STMUK_3781 or STMUK_3782 or STMUK_3888 or STMUK_3889 or STMUK_0155 or STMUK_0156 or MetaCyc_GH9O_188_MONOMER or MetaCyc_GH9O_2586_MONOMER

13. ATP:oxaloacetate carboxy-lyase (transphosphorylating;phosphoenolpyruvate-forming) (MNXR4383_i), EC 4.1.1.49
   CO(2) + ADP + phosphoenolpyruvate <=> ATP + oxaloacetate  (intracellular)
   Genes: STMUK_3486 or STMUK_4104 or MetaCyc_GH9O_4345_MONOMER or MetaCyc_GH9O_5094_MONOMER

14. GTP:oxaloacetate carboxy-lyase (adding GTP;phosphoenolpyruvate-forming) (MNXR55831_i), EC 4.1.1.32
   H(+) + oxaloacetate + GTP <=> CO(2) + GDP(2-) + phosphoenolpyruvate  (intracellular)
   Genes: STMUK_3486 or STMUK_4104 or MetaCyc_GH9O_4345_MONOMER or MetaCyc_GH9O_5094_MONOMER

15. pyruvate:ferredoxin 2-oxidoreductase (CoA-acetylating) (MNXR56605_i), EC 1.2.7.-, 1.2.7.1
   H(+) + CO(2) + reduced ferredoxin + acetyl-CoA(4-) <=> CoA + oxidized ferredoxin + pyruvate  (intracellular)
   Genes: STMUK_0154 or STMUK_0155 or STMUK_0156 or STMUK_0848 or STMUK_0939 or STMUK_3230 or STMUK_4099 or STMUK_1620

16. ATP:pyruvate 2-O-phosphotransferase (MNXR4545_i), EC 2.7.1.40
   pyruvate + ATP <=> H(+) + ADP + phosphoenolpyruvate  (intracellular)
   Genes: STMUK_1344 or STMUK_1868 or STMUK_2558 or STMUK_1316 or MetaCyc_GH9O_1276_MONOMER or MetaCyc_GH9O_1948_MONOMER

17. 2-phospho-D-glycerate hydro-lyase (phosphoenolpyruvate-forming) (MNXR1898_i), EC 4.2.1.11
   H2O + phosphoenolpyruvate <=> 2-phospho-D-glycerate  (intracellular)
   Genes: STMUK_2941 or MetaCyc_GH9O_3656_MONOMER

18. 2-Phospho-D-glycerate 2,3-phosphomutase (MNXR4195_i), EC 5.4.2.1, 5.4.2.4
   3-phospho-D-glycerate <=> 2-phospho-D-glycerate  (intracellular)
   Genes: STMUK_0777 or STMUK_3690 or STMUK_4572 or MetaCyc_GH9O_2747_MONOMER or MetaCyc_GH9O_4590_MONOMER or MetaCyc_GH9O_5752_MONOMER

19. ITP:oxaloacetate carboxy-lyase (adding ITP; phosphoenolpyruvate-forming) (MNXR57656_i), EC 4.1.1.32, 4.1.1.49
   H(+) + CO(2) + phosphoenolpyruvate + IDP <=> ITP(3-) + oxaloacetate  (intracellular)
   Genes: STMUK_3486 or STMUK_4104

20. (S)-Lactate:NAD+ oxidoreductase (MNXR3215_i), EC 1.1.1.27
   H(+) + NADH(2-) + pyruvate <=> (S)-lactate + NAD(+)  (intracellular)
   Genes: STMUK_3680 or MetaCyc_GH9O_4579_MONOMER

21. Acetaldehyde:NAD+ oxidoreductase (MNXR657_i), EC 1.17.1.4, 1.2.1.18, 1.2.1.19, 1.2.1.21, 1.2.1.22, 1.2.1.24, 1.2.1.28, 1.2.1.3, 1.2.1.31, 1.2.1.32, 1.2.1.36, 1.2.1.39, 1.2.1.41, 1.2.1.46, 1.2.1.47, 1.2.1.48, 1.2.1.5, 1.2.1.69, 1.2.1.8, 1.5.1.12
   H2O + acetaldehyde + NAD(+) <=> 2 H(+) + NADH(2-) + acetate  (intracellular)

22. Acetate:CoA ligase (AMP-forming) (MNXR453_i), EC 6.2.1.1
   diphosphate(3-) + AMP + acetyl-CoA(4-) <=> CoA + acetate + ATP  (intracellular)
   Genes: STMUK_4260 or MetaCyc_GH9O_5259_MONOMER

23. Acetate:CoA ligase (ADP-forming) (MNXR9724_i), EC 6.2.1.13
   CoA + acetate + ATP <=> acetyl-CoA(4-) + ADP + phosphate  (intracellular)
   Genes: STMUK_4260 or MetaCyc_GH9O_5259_MONOMER

24. ATP:D-fructose-6-phosphate 1-phosphotransferase (MNXR39694_i), EC 2.7.1.11
   H(+) + D-fructofuranose 1,6-bisphosphate(4-) + ADP <=> ATP + beta-D-fructofuranose 6-phosphate(2-)  (intracellular)
   Genes: STMUK_1293 or STMUK_3242 or STMUK_4047 or STMUK_4070 or STMUK_4400 or MetaCyc_GH9O_2011_MONOMER or MetaCyc_GH9O_5024_MONOMER

25. D-Fructose-1,6-bisphosphate 1-phosphohydrolase (MNXR39683_i), EC 3.1.3.11
   H2O + D-fructofuranose 1,6-bisphosphate(4-) <=> beta-D-fructofuranose 6-phosphate(2-) + phosphate  (intracellular)
   Genes: STMUK_4070 or STMUK_4400 or STMUK_1293 or STMUK_3242 or STMUK_4047 or MetaCyc_GH9O_5050_MONOMER or MetaCyc_GH9O_5545_MONOMER

26. alpha-D-Glucose 6-phosphate ketol-isomerase (MNXR35757_i), EC 5.3.1.9
   beta-D-fructofuranose 6-phosphate(2-) <=> alpha-D-glucose 6-phosphate(2-)  (intracellular)
   Genes: STMUK_2745 or STMUK_4206 or MetaCyc_GH9O_5189_MONOMER

27. Protein-N(pai)-phosphohistidine:sugar N(pai)-phosphotransferase (MNXR15133_i), EC 2.7.1.69
   2 H(+) + alpha-D-glucose 6-phosphate(2-) + Protein histidine <=> D-glucopyranose + Protein N(pi)-phospho-L-histidine  (intracellular)
   Genes: STMUK_1171 or STMUK_2465

28. Protein-N(pai)-phosphohistidine:sugar N(pai)-phosphotransferase (MNXR15929_i), EC 2.7.1.69
   2 H(+) + arbutin 6-phosphate + Protein histidine <=> hydroquinone O-beta-D-glucopyranoside + Protein N(pi)-phospho-L-histidine  (intracellular)
   Genes: STMUK_2465

29. Protein-N(pai)-phosphohistidine:sugar N(pai)-phosphotransferase (MNXR59641_i), EC 2.7.1.69
   2 H(+) + salicin-6-phosphate + Protein histidine <=> salicin + Protein N(pi)-phospho-L-histidine  (intracellular)
   Genes: STMUK_2465

30. alpha-D-Glucose 1-phosphate 1,6-phosphomutase (MNXR34277_i), EC 5.4.2.10, 5.4.2.2, 5.4.2.5, 5.4.2.6, 5.4.2.8
   alpha-D-glucose 6-phosphate(2-) <=> alpha-D-glucose 1-phosphate(2-)  (intracellular)
   Genes: STMUK_0703 or MetaCyc_GH9O_2836_MONOMER

31. alpha-D-glucose-1-phosphate phosphohydrolase (MNXR35543_i), EC 3.1.3.10
   H2O + alpha-D-glucose 1-phosphate(2-) <=> phosphate + alpha-D-glucose  (intracellular)
   Genes: STMUK_1086

32. D-glucose 1-epimerase (MNXR6549_i), EC 5.1.3.3
   beta-D-glucose <=> alpha-D-glucose  (intracellular)
   Genes: STMUK_0778 or MetaCyc_GH9O_2745_MONOMER

33. ATP:alpha-D-glucose 6-phosphotransferase (MNXR14890_i), EC 2.7.1.1, 2.7.1.2
   H(+) + alpha-D-glucose 6-phosphate(2-) + ADP <=> ATP + alpha-D-glucose  (intracellular)
   Genes: STMUK_2434

34. alpha-D-Glucose 6-phosphate phosphohydrolase (MNXR14892_i), EC 3.1.3.9
   H2O + alpha-D-glucose 6-phosphate(2-) <=> phosphate + alpha-D-glucose  (intracellular)
   Genes: STMUK_2434

35. Polyphosphate:D-glucose 6-phosphotransferase (MNXR14977_i), EC 2.7.1.63
   an oligophosphate + alpha-D-glucose <=> an oligophosphate + alpha-D-glucose 6-phosphate(2-)  (intracellular)
   Genes: STMUK_2434

36. Polyphosphate:D-glucose 6-phosphotransferase (MNXR14975_i), EC 2.7.1.63
   beta-D-glucose + an oligophosphate <=> an oligophosphate + beta-D-glucose 6-phosphate(2-)  (intracellular)
   Genes: STMUK_2434

37. D-glucose-6-phosphate aldose-ketose-isomerase (MNXR31472_i), EC 5.3.1.9
   beta-D-fructofuranose 6-phosphate(2-) <=> beta-D-glucose 6-phosphate(2-)  (intracellular)
   Genes: STMUK_2745 or STMUK_4206 or MetaCyc_GH9O_5189_MONOMER

38. ATP:beta-D-glucose 6-phosphotransferase (MNXR5673_i), EC 2.7.1.1, 2.7.1.2
   H(+) + beta-D-glucose 6-phosphate(2-) + ADP <=> beta-D-glucose + ATP  (intracellular)
   Genes: STMUK_2434 or MetaCyc_GH9O_555_MONOMER

39. ADP:D-glucose 6-phosphotransferase (MNXR18585_i), EC 2.7.1.147
   H(+) + AMP + beta-D-glucose 6-phosphate(2-) <=> beta-D-glucose + ADP  (intracellular)
   Genes: STMUK_2434

40. alpha-D-Glucose 6-phosphate ketol-isomerase (MNXR6501_i), EC 5.1.3.15, 5.3.1.9
   alpha-D-glucose 6-phosphate(2-) <=> beta-D-glucose 6-phosphate(2-)  (intracellular)
   Genes: STMUK_2745 or STMUK_4206 or STMUK_1256

41. Arbutin 6-phosphate glucohydrolase (MNXR15930_i), EC 3.2.1.86
   H2O + arbutin 6-phosphate <=> hydroquinone + beta-D-glucose 6-phosphate(2-)  (intracellular)
   Genes: STMUK_1283 or STMUK_3039 or STMUK_3761

42. Salicin 6-phosphate glucohydrolase (MNXR54928_i), EC 3.2.1.86
   H2O + salicin-6-phosphate <=> salicyl alcohol + beta-D-glucose 6-phosphate(2-)  (intracellular)
   Genes: STMUK_1283 or STMUK_3039 or STMUK_3761

43. ADP:D-glucose 6-phosphotransferase (MNXR18584_i), EC 2.7.1.147
   H(+) + AMP + alpha-D-glucose 6-phosphate(2-) <=> ADP + alpha-D-glucose  (intracellular)
   Genes: STMUK_2434

44. D-Glucose-1-phosphate:D-glucose-1-phosphate 6-phosphotransferase (MNXR35545_i), EC 2.7.1.41
   alpha-D-glucose 1,6-bisphosphate(4-) + alpha-D-glucose <=> 2 alpha-D-glucose 1-phosphate(2-)  (intracellular)
   Genes: STMUK_1086

45. ADP:D-fructose-6-phosphate 1-phosphotransferase (MNXR39702_i), EC 2.7.1.146
   H(+) + AMP + D-fructofuranose 1,6-bisphosphate(4-) <=> ADP + beta-D-fructofuranose 6-phosphate(2-)  (intracellular)
   Genes: STMUK_1293 or STMUK_3242 or STMUK_4047 or STMUK_4070 or STMUK_4400

46. 3-phospho-D-glycerate 1,2-phosphomutase (MNXR1775_i), EC 5.4.2.1, 5.4.2.4
   H(+) + 2,3-bisphosphonato-D-glycerate(5-) <=> 3-phosphonato-D-glyceroyl phosphate(4-)  (intracellular)
   Genes: MetaCyc_GH9O_2747_MONOMER or MetaCyc_GH9O_4590_MONOMER

47. ATP:3-phospho-D-glycerate 1-phosphotransferase (MNXR4189_i), EC 2.7.2.3
   3-phosphonato-D-glyceroyl phosphate(4-) + ADP <=> 3-phospho-D-glycerate + ATP  (intracellular)
   Genes: STMUK_3057 or MetaCyc_GH9O_3817_MONOMER